One carbon pool by folate in Methylacidiphilum infernorum (isolate V4)
Subsystem of Path2Models BMID000000142022, a genome-scale metabolic model of Methylacidiphilum infernorum (isolate V4). It holds 20 reactions and 17 genes.
The model assigns no subsystems; reactions are grouped by the KEGG pathway of their KEGG reaction, so a group may be only a fragment of its pathway. Arrows are two-way because the pipeline did not curate directions.

- (6R)-5,10-methylenetetrahydrofolate + dUMP <-> dTMP + dihydrofolate(2-) in the intracellular. 5,10-Methylenetetrahydrofolate:dUMP C-methyltransferase (EC 2.1.1.45), encoded by Minf_0110 or MetaCyc_GJEI_115_MONOMER.
- H(+) + dihydrofolate(2-) + NADPH <-> NADP(+) + (6S)-5,6,7,8-tetrahydrofolate in the intracellular. 5,6,7,8-tetrahydrofolate:NADP+ oxidoreductase (EC 1.5.1.3), encoded by MetaCyc_GJEI_115_MONOMER.
- (6R)-5,10-methylenetetrahydrofolate + NADP(+) <-> (6R)-5,10-methenyltetrahydrofolate + NADPH in the intracellular. 5,10-methylenetetrahydrofolate:NADP+ oxidoreductase (EC 1.5.1.5), encoded by Minf_0806 or MetaCyc_GJEI_820_MONOMER.
- H2O + N(1)-(5-phospho-D-ribosyl)glycinamide(1-) + (6R)-5,10-methenyltetrahydrofolate <-> 2 H(+) + N(2)-formyl-N(1)-(5-phospho-D-ribosyl)glycinamide(2-) + (6S)-5,6,7,8-tetrahydrofolate in the intracellular. R04326 (EC 2.1.2.2), encoded by Minf_0795.
- H(+) + N(2)-formyl-N(1)-(5-phospho-D-ribosyl)glycinamide(2-) + (6S)-5,6,7,8-tetrahydrofolate <-> 10-formyltetrahydrofolate(2-) + N(1)-(5-phospho-D-ribosyl)glycinamide(1-) in the intracellular. 10-Formyltetrahydrofolate:5'-phosphoribosylglycinamide formyltransferase (EC 2.1.2.2), encoded by Minf_0795 or Minf_0373 or Minf_1126 or MetaCyc_GJEI_807_MONOMER.
- 10-formyltetrahydrofolate(2-) + 5-amino-1-(5-phospho-D-ribosyl)imidazole-4-carboxamide(2-) <-> 5-formamido-1-(5-phospho-D-ribosyl)imidazole-4-carboxamide(2-) + (6S)-5,6,7,8-tetrahydrofolate in the intracellular. 10-Formyltetrahydrofolate:5'-phosphoribosyl-5-amino-4-imidazolecarboxamide formyltransferase (EC 2.1.2.3), encoded by Minf_1126 or Minf_0373 or Minf_0795 or MetaCyc_GJEI_1150_MONOMER.
- NH4(+) + dihydrolipoylprotein + (6R)-5,10-methylenetetrahydrofolate <-> (6S)-5,6,7,8-tetrahydrofolate + S(8)-aminomethyldihydrolipoylprotein in the intracellular. S-aminomethyldihydrolipoylprotein:(6S)-tetrahydrofolate aminomethyltransferase (ammonia-forming) (EC 2.1.2.10), encoded by Minf_2167.
- (6S)-5,6,7,8-tetrahydrofolate + N-formylmethionyl-tRNA(fMet) <-> 10-formyltetrahydrofolate(2-) + Met-tRNA(Met) in the intracellular. 10-Formyltetrahydrofolate:L-methionyl-tRNA N-formyltransferase (EC 2.1.2.9), encoded by Minf_0161.
- H2O + (6R)-5,10-methenyltetrahydrofolate <-> H(+) + 10-formyltetrahydrofolate(2-) in the intracellular. 5,10-Methenyltetrahydrofolate 5-hydrolase (decyclizing) (EC 3.5.4.9, 6.3.4.3), encoded by Minf_0806 or MetaCyc_GJEI_820_MONOMER.
- ATP + formate + (6S)-5,6,7,8-tetrahydrofolate <-> 10-formyltetrahydrofolate(2-) + ADP + phosphate in the intracellular. Formate:tetrahydrofolate ligase (ADP-forming) (EC 3.5.4.9, 6.3.4.3), encoded by Minf_0373 or Minf_0795 or Minf_1126 or MetaCyc_GJEI_380_MONOMER.
- H2O + 10-formyltetrahydrofolate(2-) <-> H(+) + formate + (6S)-5,6,7,8-tetrahydrofolate in the intracellular. 10-Formyltetrahydrofolate amidohydrolase (EC 3.5.1.10), no gene assigned.
- L-methionine zwitterion + (6S)-5,6,7,8-tetrahydrofolate <-> homocysteine zwitterion + 5-methyltetrahydrofolate(2-) in the intracellular. 5-Methyltetrahydrofolate:L-homocysteine S-methyltransferase (EC 2.1.1.13, 2.1.1.14), encoded by Minf_0258 or Minf_1622 or MetaCyc_GJEI_1656_MONOMER.
- H(+) + 5-methyltetrahydrofolate(2-) + dimethyl sulfide <-> trimethylsulfonium + (6S)-5,6,7,8-tetrahydrofolate in the intracellular. Trimethylsulfonium:tetrahydrofolate N-methyltransferase (EC 2.1.1.19), no gene assigned.
- (6R)-5,10-methylenetetrahydrofolate + H2O + glycine <-> L-serine + (6S)-5,6,7,8-tetrahydrofolate in the intracellular. 5,10-Methylenetetrahydrofolate:glycine hydroxymethyltransferase (EC 2.1.2.1), encoded by Minf_2167 or MetaCyc_GJEI_1703_MONOMER.
- D-alanine zwitterion + (6R)-5,10-methylenetetrahydrofolate + H2O <-> 2-methylserine zwitterion + (6S)-5,6,7,8-tetrahydrofolate in the intracellular. 5,10-Methylenetetrahydrofolate:D-alanine 2-hydroxymethyltransferase (EC 2.1.2.7), encoded by Minf_2167.
- 2 H(+) + 2 reduced ferredoxin + (6R)-5,10-methylenetetrahydrofolate <-> 2 oxidized ferredoxin + 5-methyltetrahydrofolate(2-) in the intracellular. 5-methyltetrahydrofolate:ferredoxin oxidoreductase (EC 1.5.7.1), encoded by MetaCyc_GJEI_1656_MONOMER.
- H(+) + NADH(2-) + (6R)-5,10-methylenetetrahydrofolate <-> 5-methyltetrahydrofolate(2-) + NAD(+) in the intracellular. 5-methyltetrahydrofolate:NAD+ oxidoreductase (EC 1.5.1.20), encoded by MetaCyc_GJEI_1656_MONOMER.
- (6R)-5,10-methylenetetrahydrofolate + NAD(+) <-> NADH(2-) + (6R)-5,10-methenyltetrahydrofolate in the intracellular. 5,10-methylenetetrahydrofolate:NAD+ oxidoreductase (EC 1.5.1.15, 1.5.1.5), encoded by Minf_0806 or MetaCyc_GJEI_820_MONOMER.
- H(+) + ATP + 5-Formyltetrahydrofolate <-> H(+) + (6R)-5,10-methenyltetrahydrofolate + ADP + phosphate in the intracellular. 5-Formyltetrahydrofolate cyclo-ligase (ADP-forming) (EC 6.3.3.2), encoded by Minf_0714.
- H2O + (6R)-5,10-methenyltetrahydrofolate <-> H(+) + 5-Formyltetrahydrofolate in the intracellular. S-Aminomethyldihydrolipoylprotein:(6S)-tetrahydrofolate aminomethyltransferase (ammonia-forming) (EC 2.1.2.10), encoded by Minf_2167.

Genes: Minf_0795, Minf_0373, Minf_1126, MetaCyc_GJEI_807_MONOMER, MetaCyc_GJEI_1150_MONOMER, Minf_0110, MetaCyc_GJEI_115_MONOMER, Minf_2167, Minf_0806, MetaCyc_GJEI_820_MONOMER, Minf_0714, Minf_0161, MetaCyc_GJEI_380_MONOMER, Minf_0258, Minf_1622, MetaCyc_GJEI_1656_MONOMER, MetaCyc_GJEI_1703_MONOMER